Galactose metabolism in Limosilactobacillus pontis
Subsystem of Lactobacillus pontis UMB0683 21837 8 53 1 (ModelSEED/AGORA2_models), a genome-scale metabolic model of Limosilactobacillus pontis. It holds 4 reactions and 6 genes.
The model file names no subsystems; reactions are grouped by the subsystem or pathway that their identifiers have in BiGG, VMH, KEGG or MetaCyc, so a group may be only a fragment of its pathway.

- D-Glucose 1-phosphate + H+ + UTP ⇌ Diphosphate + UDPglucose in the cytoplasm. UTP-Glucose-1-Phosphate Uridylyltransferase (EC 2.7.7.9), encoded by CK797_RS03445.
- H2O + Raffinose → D-Galactose + Sucrose in the cytoplasm. Raffinose galactohydrolase (EC 3.2.1.22), encoded by CK797_RS06485 or CK797_RS06650 or CK797_RS02245.
- ATP + D-Galactose → ADP + D-galactopyranose 1-phosphate + H+ in the cytoplasm. Galactokinase (EC 2.7.1.6), encoded by CK797_RS02775.
- D-galactopyranose 1-phosphate + H+ + UTP ⇌ Diphosphate + UDP-D-galactose(2-) in the cytoplasm. Galactose-1-Phosphate Uridylyltransferase (EC 2.7.7.10, 2.7.7.64), encoded by CK797_RS02780.

Genes: CK797_RS02775, CK797_RS02780, CK797_RS03445, CK797_RS06485, CK797_RS06650, CK797_RS02245